Cysteine and methionine metabolism in Clostridium botulinum (strain Hall / ATCC 3502 / NCTC 13319 / Type A)
Subsystem of Path2Models BMID000000140359, a genome-scale metabolic model of Clostridium botulinum (strain Hall / ATCC 3502 / NCTC 13319 / Type A). It holds 39 reactions and 66 genes.
The model assigns no subsystems; reactions are grouped by the KEGG pathway of their KEGG reaction, so a group may be only a fragment of its pathway. Arrows are two-way because the pipeline did not curate directions.

1. ATP:L-aspartate 4-phosphotransferase, EC 2.7.2.4
   ATP + L-aspartate(1-) <=> 4-phosphonato-L-aspartic acid(2-) + ADP  (intracellular)
   Genes: CLC_1666 or CLC_2256 or CLC_3282 or MetaCyc_GIWX_1634_MONOMER or MetaCyc_GIWX_2222_MONOMER or MetaCyc_GIWX_3229_MONOMER

2. L-Aspartate-4-semialdehyde:NADP+ oxidoreductase (phosphorylating), EC 1.2.1.11
   H(+) + 4-phosphonato-L-aspartic acid(2-) + NADPH <=> L-aspartate 4-semialdehyde + NADP(+) + phosphate  (intracellular)
   Genes: CLC_3061 or MetaCyc_GIWX_3022_MONOMER

3. L-Homoserine:NAD+ oxidoreductase, EC 1.1.1.3
   H(+) + NADH(2-) + L-aspartate 4-semialdehyde <=> L-homoserine zwitterion + NAD(+)  (intracellular)
   Genes: CLC_1667 or CLC_1819

4. L-homoserine:NADP+ oxidoreductase, EC 1.1.1.3
   H(+) + L-aspartate 4-semialdehyde + NADPH <=> L-homoserine zwitterion + NADP(+)  (intracellular)
   Genes: CLC_1667 or CLC_1819 or MetaCyc_GIWX_1635_MONOMER or MetaCyc_GIWX_1787_MONOMER

5. Succinyl-CoA:L-homoserine O-succinyltransferase, EC 2.3.1.46
   CoA + O-succinyl-L-homoserinate(1-) <=> L-homoserine zwitterion + succinyl-CoA(5-)  (intracellular)
   Genes: CLC_1818

6. Acetyl-CoA:L-homoserine O-acetyltransferase, EC 2.3.1.31
   CoA + O-acetyl-L-homoserine zwitterion <=> acetyl-CoA(4-) + L-homoserine zwitterion  (intracellular)

7. acetyl-CoA:L-serine O-acetyltransferase, EC 2.3.1.30
   CoA + O-acetyl-L-serine zwitterion <=> acetyl-CoA(4-) + L-serine  (intracellular)
   Genes: CLC_0262 or MetaCyc_GIWX_238_MONOMER

8. L-Serine hydro-lyase, EC 4.3.1.17
   2-aminoacrylic acid + H2O <=> L-serine  (intracellular)
   Genes: CLC_1255 or CLC_1256

9. L-serine hydro-lyase (adding homocysteine; L-cystathionine-forming), EC 4.2.1.22
   H2O + L-cystathionine dizwitterion <=> homocysteine zwitterion + L-serine  (intracellular)
   Genes: MetaCyc_GIWX_752_MONOMER or MetaCyc_GIWX_1788_MONOMER

10. 5-Methyltetrahydrofolate:L-homocysteine S-methyltransferase, EC 2.1.1.13, 2.1.1.14
   L-methionine zwitterion + (6S)-5,6,7,8-tetrahydrofolate <=> homocysteine zwitterion + 5-methyltetrahydrofolate(2-)  (intracellular)
   Genes: CLC_1650 or MetaCyc_GIWX_1618_MONOMER

11. L-cystathionine L-homocysteine-lyase (deaminating; pyruvate-forming), EC 4.4.1.8
   H2O + L-cystathionine dizwitterion <=> homocysteine zwitterion + NH4(+) + pyruvate  (intracellular)
   Genes: CLC_0782 or CLC_1437 or CLC_1908 or MetaCyc_GIWX_754_MONOMER

12. S-(5-deoxy-D-ribos-5-yl)-L-homocysteine homocysteine-lyase [(4S)-4,5-dihydroxypentan-2,3-dione-forming], EC 4.4.1.21
   homocysteine zwitterion + (S)-4,5-dihydroxypentane-2,3-dione <=> S-(5-deoxy-D-ribos-5-yl)-L-homocysteine zwitterion  (intracellular)
   Genes: CLC_0781 or MetaCyc_GIWX_753_MONOMER

13. S-Adenosyl-L-homocysteine homocysteinylribohydrolase, EC 3.2.2.9
   adenine + S-(5-deoxy-D-ribos-5-yl)-L-homocysteine zwitterion <=> S-adenosyl-L-homocysteine + H2O  (intracellular)
   Genes: CLC_1508 or MetaCyc_GIWX_1477_MONOMER

14. S-Adenosyl-L-methionine:DNA (cytosine-5-)-methyltransferase, EC 2.1.1.37
   H(+) + a DNA 5-methylcytosine + S-adenosyl-L-homocysteine <=> DNA-Cytosines + S-adenosyl-L-methionine  (intracellular)
   Genes: CLC_0890 or CLC_0945 or CLC_2229 or CLC_2744 or MetaCyc_GIWX_860_MONOMER or MetaCyc_GIWX_915_MONOMER or MetaCyc_GIWX_2195_MONOMER or MetaCyc_GIWX_2707_MONOMER

15. S-adenosyl-L-methionine carboxy-lyase [(5-deoxy-5-adenosyl)(3-aminopropyl)methylsulfonium-forming], EC 4.1.1.50
   H(+) + S-adenosyl-L-methionine <=> CO(2) + S-adenosylmethioninaminium  (intracellular)
   Genes: CLC_3308 or MetaCyc_GIWX_3255_MONOMER

16. S-adenosylmethioninamine:putrescine 3-aminopropyltransferase, EC 2.5.1.16
   H(+) + spermidine(3+) + 5'-S-methyl-5'-thioadenosine <=> putrescine + S-adenosylmethioninaminium  (intracellular)

17. ATP:L-methionine S-adenosyltransferase, EC 2.5.1.6
   H2O + ATP + L-methionine zwitterion <=> diphosphate(3-) + S-adenosyl-L-methionine + phosphate  (intracellular)
   Genes: CLC_0222 or MetaCyc_GIWX_199_MONOMER

18. S-Adenosyl-L-methionine:L-homocysteine S-methyltransferase, EC 2.1.1.-, 2.1.1.10
   H(+) + S-adenosyl-L-homocysteine + L-methionine zwitterion <=> homocysteine zwitterion + S-adenosyl-L-methionine  (intracellular)
   Genes: CLC_1650

19. O-acetyl-L-homoserine:hydrogen sulfide S-(3-amino-3-carboxypropyl)transferase, EC 2.5.1.49, 4.2.99.10, 4.2.99.8
   O-acetyl-L-homoserine zwitterion + hydrogen sulfide <=> homocysteine zwitterion + acetate  (intracellular)
   Genes: CLC_1820 or MetaCyc_GIWX_1788_MONOMER

20. O3-acetyl-L-serine:hydrogen-sulfide 2-amino-2-carboxyethyltransferase, EC 2.5.1.47, 2.5.1.49, 2.5.1.65, 4.2.99.8
   acetate + L-cysteine zwitterion <=> O-acetyl-L-serine zwitterion + hydrogen sulfide  (intracellular)
   Genes: CLC_0261 or CLC_0780 or CLC_1222 or MetaCyc_GIWX_752_MONOMER or MetaCyc_GIWX_1788_MONOMER or MetaCyc_GIWX_237_MONOMER or MetaCyc_GIWX_1192_MONOMER

21. O3-Acetyl-L-serine acetate-lyase (adding hydrogen sulfide), EC 2.5.1.47, 2.5.1.48
   H(+) + S-sulfo-L-cysteine + acetate <=> trioxidosulfanidosulfate(1-) + O-acetyl-L-serine zwitterion  (intracellular)
   Genes: MetaCyc_GIWX_752_MONOMER or MetaCyc_GIWX_1788_MONOMER or MetaCyc_GIWX_237_MONOMER or MetaCyc_GIWX_1192_MONOMER

22. 3-Mercaptopyruvate:cyanide sulfurtransferase, EC 2.8.1.2
   pyruvate + trioxidosulfanidosulfate(1-) <=> 3-mercaptopyruvate + HSO(3)(-)  (intracellular)
   Genes: CLC_0848 or CLC_1190 or CLC_2488

23. L-cysteine:2-oxoglutarate aminotransferase, EC 2.6.1.1
   2-oxoglutarate + L-cysteine zwitterion <=> 3-mercaptopyruvate + glutamate(1-)  (intracellular)
   Genes: CLC_1067 or CLC_1746 or CLC_2245

24. 3-Mercaptolactate:NAD+ oxidoreductase, EC 1.1.1.27
   H(+) + NADH(2-) + 3-mercaptopyruvate <=> NAD(+) + 3-Mercaptolactate  (intracellular)
   Genes: CLC_1552

25. L-Cysteine:2-oxoglutarate aminotransferase, EC 2.6.1.1, 2.6.1.3
   2-oxoglutarate + L-cysteine zwitterion <=> 3-mercaptopyruvate + L-glutamate  (intracellular)
   Genes: CLC_1067 or CLC_1746 or CLC_2245

26. L-cysteate:2-oxoglutarate aminotransferase, EC 2.6.1.1
   2-oxoglutarate + L-cysteate(1-) <=> 3-sulfonatopyruvate(2-) + L-glutamate  (intracellular)
   Genes: CLC_1067 or CLC_1746 or CLC_2245 or MetaCyc_GIWX_1037_MONOMER or MetaCyc_GIWX_1096_MONOMER or MetaCyc_GIWX_1714_MONOMER or MetaCyc_GIWX_1929_MONOMER or MetaCyc_GIWX_2211_MONOMER

27. 3-sulfino-L-alanine:2-oxoglutarate aminotransferase, EC 2.6.1.-, 2.6.1.1
   2-oxoglutarate + 3-sulfino-L-alanine <=> 3-sulfinyl-pyruvate + L-glutamate  (intracellular)
   Genes: CLC_1067 or CLC_1746 or CLC_2245

28. O-acetyl-L-homoserine acetate-lyase (L-homocysteine forming), EC 2.5.1.49
   H(+) + thioredoxin + trioxidosulfanidosulfate(1-) + O-acetyl-L-homoserine zwitterion <=> homocysteine zwitterion + thioredoxin disulfide + acetate + HSO(3)(-)  (intracellular)
   Genes: CLC_1820

29. Trimethylaminoacetate:L-homosysteine S-methyltransferase, EC 2.1.1.5
   homocysteine zwitterion + betaine <=> N,N-dimethylglycine zwitterion + L-methionine zwitterion  (intracellular)
   Genes: CLC_1650

30. L-methionine methanethiol-lyase (deaminating;2-oxobutanoate-forming), EC 4.4.1.11
   H2O + L-methionine zwitterion <=> NH4(+) + 2-oxobutanoate + methanethiol  (intracellular)
   Genes: CLC_0047 or MetaCyc_GIWX_38_MONOMER

31. L-cystathionine cysteine-lyase (deaminating; 2-oxobutanoate-forming), EC 4.4.1.1
   H2O + L-cystathionine dizwitterion <=> NH4(+) + 2-oxobutanoate + L-cysteine zwitterion  (intracellular)
   Genes: MetaCyc_GIWX_1788_MONOMER

32. L-Cysteine hydrogen-sulfide-lyase (deaminating; pyruvate-forming), EC 4.1.99.1, 4.4.1.1, 4.4.1.8
   H2O + L-cysteine zwitterion <=> H(+) + NH4(+) + pyruvate + hydrogen sulfide  (intracellular)
   Genes: CLC_0782 or CLC_1437 or CLC_1908

33. L-Cystine L-Cysteine-lyase (deaminating), EC 4.4.1.1, 4.4.1.8
   H2O + L-cystine zwitterion <=> NH4(+) + pyruvate + 3-disulfanyl-L-alanine zwitterion  (intracellular)
   Genes: CLC_0782 or CLC_1437 or CLC_1908

34. O-Succinyl-L-homoserine succinate-lyase (adding cysteine), EC 2.5.1.48, 4.2.99.9
   H(+) + succinate(2-) + L-cystathionine dizwitterion <=> L-cysteine zwitterion + O-succinyl-L-homoserinate(1-)  (intracellular)
   Genes: MetaCyc_GIWX_754_MONOMER

35. 5-Methyltetrahydropteroyltri-L-glutamate:L-homocysteine S-methyltransferase, EC 2.1.1.14
   homocysteine zwitterion + 5-methyltetrahydropteroyltri-L-glutamate(4-) <=> tetrahydropteroyltri-L-glutamate(4-) + L-methionine zwitterion  (intracellular)
   Genes: CLC_1650

36. 5-Methylthio-5-deoxy-D-ribose-1-phosphate ketol-isomerase, EC 5.3.1.23
   S-methyl-5-thio-alpha-D-ribose 1-phosphate(2-) <=> S-methyl-5-thio-D-ribulose 1-phosphate(2-)  (intracellular)
   Genes: CLC_1306 or MetaCyc_GIWX_1276_MONOMER

37. ATP:S5-methyl-5-thio-D-ribose 1-phosphotransferase, EC 2.7.1.100
   H(+) + S-methyl-5-thio-alpha-D-ribose 1-phosphate(2-) + ADP <=> ATP + 5-S-methyl-5-thio-alpha-D-ribofuranose  (intracellular)
   Genes: CLC_1305 or MetaCyc_GIWX_1275_MONOMER

38. Methylthioadenosine methylthioribohydrolase, EC 3.2.2.16, 3.2.2.9
   adenine + 5-S-methyl-5-thio-alpha-D-ribofuranose <=> 5'-S-methyl-5'-thioadenosine + H2O  (intracellular)
   Genes: CLC_1508 or MetaCyc_GIWX_1477_MONOMER

39. 3-Sulfino-L-alanine 4-carboxy-lyase, EC 4.1.1.12
   H(+) + 3-sulfino-L-alanine <=> L-alanine zwitterion + sulfur dioxide  (intracellular)
   Genes: CLC_1209